Organism: Bos taurus
Category: Metabolite Pathway / Metabolic
Propagated by homology from SMP0031731

Reactions
1. NADH + Dihydroxyacetone phosphate + Hydrogen Ion => NAD + Glycerol 3-phosphate; enzyme: Glycerol-3-phosphate dehydrogenase [NAD(+)], cytoplasmic (GPD1)
2. Decanoyl-CoA + Glycerol 3-phosphate => Coenzyme A + LPA(10:0/0:0); enzyme: Dihydroxyacetone phosphate acyltransferase (GNPAT)
3. Transport: LPA(10:0/0:0) [Mitochondrial Outer Membrane] => LPA(10:0/0:0) [Endoplasmic Reticulum Membrane]
4. Lauroyl-CoA + LPA(10:0/0:0) => Coenzyme A + PA(10:0/12:0); enzyme: 1-acyl-sn-glycerol-3-phosphate acyltransferase alpha (AGPAT1)
5. PA(10:0/12:0) + Water => DG(10:0/12:0/0:0) + Phosphate; enzyme: Lipin 1 (LPIN1)
6. DG(10:0/12:0/0:0) + Isoeicosanoyl-CoA => Coenzyme A + TG(10:0/12:0/i-20:0); enzyme: Diacylglycerol O-acyltransferase 1 (DGAT1)

Linked pathways
Glycolysis via Dihydroxyacetone phosphate

Proteins
Glycerol-3-phosphate dehydrogenase [NAD(+)], cytoplasmic (GPD1, Q5EA88); Dihydroxyacetone phosphate acyltransferase (GNPAT, A4IF87); Lipin 1 (LPIN1, E1BPE8); Diacylglycerol O-acyltransferase 1 (DGAT1, Q8MK44); 1-acyl-sn-glycerol-3-phosphate acyltransferase alpha (AGPAT1, Q95JH2)

Metabolites
Coenzyme A; DG(10:0/12:0/0:0); Decanoyl-CoA; Dihydroxyacetone phosphate; Glycerol 3-phosphate; Hydrogen Ion; Isoeicosanoyl-CoA; LPA(10:0/0:0); Lauroyl-CoA; NAD; NADH; PA(10:0/12:0); Phosphate; TG(10:0/12:0/i-20:0); Water

Summary
A triglyceride (TG, triacylglycerol, TAG, or triacylglyceride) is an ester derived from glycerol and three fatty acids. Triglycerides are the main constituents of body fat in humans and other animals, as well as vegetable fat. They are also present in the blood to enable the bidirectional transference of adipose fat and blood glucose from the liver, and are a major component of human skin oils (Wikipedia). De novo biosynthesis of triglycerides is also known as the phosphatidic acid pathway, and it is mainly associated with the liver and adipose tissue. All membrane-localized enzymes are coloured dark green in the image. First, dihydroxyacetone phosphate (or glycerone phosphate) from glycolysis is used by the cytosolic enzyme glycerol-3-phosphate dehydrogenase [NAD(+)] to synthesize sn-glycerol 3-phosphate. Second, the mitochondrial outer membrane enzyme glycerol-3-phosphate acyltransferase esterifies an acyl-group to the sn-1 position of sn-glycerol 3-phosphate to form 1-acyl-sn-glycerol 3-phosphate (lysophosphatidic acid or LPA). The next three steps are localized to the endoplasmic reticulum membrane. The enzyme 1-acyl-sn-glycerol-3-phosphate acyltransferase converts LPA into phosphatidic acid (1,2-diacyl-sn-glycerol 3-phosphate) by esterifying an acyl-group to the sn-2 position of the glycerol backbone. Next, magnesium-dependent phosphatidate phosphatase catalyzes the conversion of phosphatidic acid into diacylglycerol. Last, the enzyme diacylglycerol O-acyltransferase synthesizes triacylglycerol from diacylglycerol and a fatty acyl-CoA.

References
PMID 8944226, PMID 16305752, PMID 11860120, PMID 19393038, PMID 11827942, PMID 12077321

Pathway: De Novo Triacylglycerol Biosynthesis TG(10:0/12:0/i-20:0) (SMP0108571, PW109613)